Pyrimidine metabolism in an organism or community that the file does not name
Subsystem of 867_or_mb1_mdr_rdr_dp_mb2_lib_bz_fix (JorgeAEP/JorgeEspejel_MasterThesis), a genome-scale metabolic model of an organism or community that the file does not name. It holds 5 reactions and 4 genes.
The model file names no subsystems; reactions are grouped by the subsystem or pathway that their identifiers have in BiGG, VMH, KEGG or MetaCyc, so a group may be only a fragment of its pathway.

- N-Carbamoyl-beta-alanine + H2O + 2 H+ → Beta-Alanine + CO2 + Ammonium in the cytosol. Beta-ureidopropionase (EC 3.5.1.6), encoded by NKCLLO_02867.
- DCMP + H2O + H+ → DUMP + Ammonium in the cytosol. DCMP deaminase (EC 3.5.4.12), encoded by NKCLLO_02553.
- Cytidine + ITP → CMP + H+ + IDP in the cytosol. ITP:cytidine 5'-phosphotransferase (EC 2.7.1.48), encoded by NKCLLO_01912.
- H+ + IDP + Phosphoenolpyruvate → ITP + Pyruvate in the cytosol. Pyruvate kinase(5) (EC 2.7.1.40), encoded by NKCLLO_03142.
- ITP + Uridine → H+ + IDP + UMP in the cytosol. Uridine kinase (ITP:Uridine) (EC 2.7.1.48), encoded by NKCLLO_01912.